Purine metabolism in Treponema pallidum (strain Nichols)
Subsystem of Path2Models BMID000000140597, a genome-scale metabolic model of Treponema pallidum (strain Nichols). It holds 51 reactions and 37 genes.
The model assigns no subsystems; reactions are grouped by the KEGG pathway of their KEGG reaction, so a group may be only a fragment of its pathway. Arrows are two-way because the pipeline did not curate directions.

1. ATP:D-ribose-5-phosphate diphosphotransferase, EC 2.7.6.1
   H(+) + AMP + 5-phosphoribosyl diphosphate <-> ATP + D-ribose 5-phosphate  (intracellular)
   Genes: TP0294
   KEGG R01049

2. ATP diphosphate-lyase (cyclizing; 3',5'-cyclic-AMP-forming), EC 4.6.1.1
   ATP <-> diphosphate(3-) + 3',5'-cyclic AMP(1-)  (intracellular)
   Genes: TP0485
   KEGG R00089

3. ATP:polynucleotide adenylyltransferase, EC 2.7.7.19, 2.7.7.48, 2.7.7.6
   ATP + A 3'-phosphopolynucleotide <-> diphosphate(3-) + A 3'-phosphopolynucleotide  (intracellular)
   Genes: TP0212 or TP0241 or TP0242 or TP0701
   KEGG R00435

4. polyribonucleotide:phosphate adenylyltransferase, EC 2.7.7.8
   A 3'-phosphopolynucleotide + phosphate <-> A 3'-phosphopolynucleotide + ADP  (intracellular)
   Genes: TP0886
   KEGG R00437

5. polyribonucleotide:phosphate guanylyltransferase, EC 2.7.7.8
   A 3'-phosphopolynucleotide + phosphate <-> GDP(2-) + A 3'-phosphopolynucleotide  (intracellular)
   Genes: TP0886
   KEGG R00439

6. GTP:RNA guanylyltransferase (DNA-directed), EC 2.7.7.48, 2.7.7.6
   A 3'-phosphopolynucleotide + GTP <-> diphosphate(3-) + A 3'-phosphopolynucleotide  (intracellular)
   Genes: TP0212 or TP0241 or TP0242 or TP0701
   KEGG R00441

7. Deoxyadenosine 5'-triphosphate:DNA deoxynucleotidyltransferase (DNA-directed), EC 2.7.7.7
   diphosphate(3-) + DNA <-> dATP + DNA  (intracellular)
   Genes: TP0002 or TP0105 or TP0521 or TP0588 or TP0643 or TP0669 or TP1005
   KEGG R00375

8. ATP:dADP phosphotransferase, EC 2.7.4.6
   ATP + dADP <-> dATP + ADP  (intracellular)
   Genes: TP1010
   KEGG R01137

9. dATP:pyruvate 2-O-phosphotransferase, EC 2.7.1.40
   pyruvate + dATP <-> H(+) + dADP + phosphoenolpyruvate  (intracellular)
   Genes: TP1010
   KEGG R01138

10. 2'-Deoxyadenosine 5'-diphosphate:oxidized-thioredoxin 2'-oxidoreductase, EC 1.17.4.1
   thioredoxin + ADP <-> thioredoxin disulfide + H2O + dADP  (intracellular)
   Genes: TP0053 or TP1008
   KEGG R02017

11. ATP:dAMP phosphotransferase, EC 2.7.4.11, 2.7.4.3
   dADP + ADP <-> ATP + dAMP  (intracellular)
   Genes: TP0595
   KEGG R01547

12. 2'-Deoxyadenosine 5'-monophosphate phosphohydrolase, EC 3.1.3.5
   H2O + dAMP <-> 2'-deoxyadenosine + phosphate  (intracellular)
   Genes: TP0104 or TP0419
   KEGG R02088

13. Deoxyadenosine aminohydrolase, EC 3.5.4.17, 3.5.4.4
   H(+) + H2O + 2'-deoxyadenosine <-> NH4(+) + 2'-deoxyinosine  (intracellular)
   Genes: TP0045
   KEGG R02556

14. Deoxyinosine:orthophosphate ribosyltransferase, EC 2.4.2.1, 2.4.2.4
   hypoxanthine + 2-deoxy-alpha-D-ribose 1-phosphate(2-) <-> phosphate + 2'-deoxyinosine  (intracellular)
   Genes: TP0734
   KEGG R02748

15. Adenosine aminohydrolase, EC 3.5.4.4
   H(+) + H2O + adenosine <-> NH4(+) + inosine  (intracellular)
   Genes: TP0045
   KEGG R01560

16. Inosine 5'-monophosphate phosphohydrolase, EC 3.1.3.1, 3.1.3.31, 3.1.3.5
   inosine + phosphate <-> IMP(2-) + H2O  (intracellular)
   Genes: TP0104 or TP0419
   KEGG R01126

17. Inosine 5'-triphosphate pyrophosphohydrolase, EC 3.6.1.-, 3.6.1.19, 3.6.1.8
   H2O + ITP(3-) <-> H(+) + diphosphate(3-) + IMP(2-)  (intracellular)
   Genes: TP0438 or TP0778
   KEGG R00720

18. AMP:diphosphate phospho-D-ribosyltransferase, EC 2.4.2.7, 2.4.2.8
   adenine + 5-phosphoribosyl diphosphate <-> diphosphate(3-) + AMP  (intracellular)
   Genes: TP1039
   KEGG R00190

19. Deoxyguanosine 5'-triphosphate:DNA deoxynucleotidyltransferase (DNA-directed), EC 2.7.7.7
   diphosphate(3-) + DNA <-> dGTP(3-) + DNA  (intracellular)
   Genes: TP0002 or TP0105 or TP0521 or TP0588 or TP0643 or TP0669 or TP1005
   KEGG R00376

20. ATP:dGDP phosphotransferase, EC 2.7.4.6
   H(+) + ATP + dGDP <-> dGTP(3-) + ADP  (intracellular)
   Genes: TP1010
   KEGG R01857

21. 2'-Deoxyguanosine 5'-triphosphate diphosphohydrolase, EC 3.5.4.25, 3.6.1.-, 3.6.1.19, 3.6.1.23, 3.6.1.55, 3.6.1.56
   H2O + dGTP(3-) <-> H(+) + diphosphate(3-) + dGMP(2-)  (intracellular)
   Genes: TP0438 or TP0778
   KEGG R01855

22. 2'-Deoxyguanosine 5'-monophosphate phosphohydrolase, EC 3.1.3.2, 3.1.3.31, 3.1.3.5, 3.1.3.6, 3.6.1.11
   H2O + dGMP(2-) <-> 2'-deoxyguanosine + phosphate  (intracellular)
   Genes: TP0104 or TP0419
   KEGG R01968

23. Deoxyguanosine:orthophosphate ribosyltransferase, EC 2.4.2.1, 2.4.2.4
   guanine + 2-deoxy-alpha-D-ribose 1-phosphate(2-) <-> 2'-deoxyguanosine + phosphate  (intracellular)
   Genes: TP0734
   KEGG R01969

24. ATP:deoxyguanosine 5'-phosphotransferase, EC 2.7.1.113, 2.7.1.74
   H(+) + dGMP(2-) + ADP <-> ATP + 2'-deoxyguanosine  (intracellular)
   Genes: TP0104 or TP0419
   KEGG R01967

25. GTP diphosphohydrolase (diphosphate-forming), EC 3.5.4.25, 3.6.1.19, 3.6.1.55, 3.6.1.8, 3.6.1.9
   H2O + GTP <-> H(+) + diphosphate(3-) + GMP(3-)  (intracellular)
   Genes: TP0438 or TP0778
   KEGG R00426

26. Guanosine 5'-monophosphate phosphohydrolase, EC 3.1.3.1, 3.1.3.2, 3.1.3.25, 3.1.3.31, 3.1.3.5, 3.1.3.6, 3.6.1.11
   guanosine + phosphate <-> GMP(3-) + H2O  (intracellular)
   Genes: TP0104 or TP0419
   KEGG R01227

27. GMP:diphosphate 5-phospho-alpha-D-ribosyltransferase, EC 2.4.2.22, 2.4.2.7, 2.4.2.8
   guanine + 5-phosphoribosyl diphosphate <-> diphosphate(3-) + GMP(3-)  (intracellular)
   Genes: TP1039
   KEGG R01229

28. XTP pyrophosphohydrolase, EC 3.6.1.-, 3.6.1.19
   H(+) + diphosphate(3-) + 5'-xanthylate(2-) <-> XTP(3-) + H2O  (intracellular)
   Genes: TP0438 or TP0778
   KEGG R02720

29. 2'-Deoxyinosine-5'-triphosphate pyrophosphohydrolase, EC 3.6.1.-, 3.6.1.19
   dITP + H2O <-> H(+) + diphosphate(3-) + dIMP  (intracellular)
   Genes: TP0438 or TP0778
   KEGG R03531

30. GTP diphosphate-lyase (cyclizing; 3',5'-cyclic-GMP-forming), EC 4.6.1.1, 4.6.1.2
   diphosphate(3-) + 3',5'-cyclic GMP(1-) <-> GTP  (intracellular)
   Genes: TP0485
   KEGG R00434

31. 1-(5'-Phosphoribosyl)-5-amino-4-imidazolecarboxamide:pyrophosphate phosphoribosyltransferase, EC 2.4.2.7
   5-phosphoribosyl diphosphate + 5-amino-4-imidazolecarboxyamide <-> diphosphate(3-) + 5-amino-1-(5-phospho-D-ribosyl)imidazole-4-carboxamide(2-)  (intracellular)
   Genes: TP1039
   KEGG R04378

32. dGTP:pyruvate 2-O-phosphotransferase, EC 2.7.1.40
   pyruvate + dGTP(3-) <-> H(+) + dGDP + phosphoenolpyruvate  (intracellular)
   Genes: TP1010
   KEGG R01858

33. 2'-Deoxyguanosine 5'-diphosphate:oxidized-thioredoxin 2'-oxidoreductase, EC 1.17.4.1
   thioredoxin + GDP(2-) <-> thioredoxin disulfide + H2O + dGDP  (intracellular)
   Genes: TP0053 or TP1008
   KEGG R02019

34. ATP:pyruvate 2-O-phosphotransferase, EC 2.7.1.40
   pyruvate + ATP <-> H(+) + ADP + phosphoenolpyruvate  (intracellular)
   Genes: TP1010
   KEGG R00200

35. GTP:pyruvate 2-O-phosphotransferase, EC 2.7.1.40
   H(+) + pyruvate + GTP <-> H(+) + GDP(2-) + phosphoenolpyruvate  (intracellular)
   Genes: TP1010
   KEGG R00430

36. ATP:GDP phosphotransferase, EC 2.7.4.6, 2.7.4.8
   H(+) + GTP + ADP <-> ATP + GDP(2-)  (intracellular)
   Genes: TP1010
   KEGG R00330

37. inosine:phosphate alpha-D-ribosyltransferase, EC 2.4.2.1, 2.4.2.15, 2.4.2.44
   hypoxanthine + alpha-D-ribose 1-phosphate(2-) <-> inosine + phosphate  (intracellular)
   Genes: TP0734
   KEGG R01863

38. Deoxyadenosine:orthophosphate ribosyltransferase, EC 2.4.2.1, 2.4.2.4
   adenine + 2-deoxy-alpha-D-ribose 1-phosphate(2-) <-> 2'-deoxyadenosine + phosphate  (intracellular)
   Genes: TP0734
   KEGG R02557

39. ATP:deoxyadenosine 5'-phosphotransferase, EC 2.7.1.74, 2.7.1.76
   H(+) + dAMP + ADP <-> ATP + 2'-deoxyadenosine  (intracellular)
   Genes: TP0104 or TP0419
   KEGG R02089

40. ATP:ADP phosphatransferase, EC 2.4.2.12, 2.7.4.6, 3.6.4.10
   ATP + ADP <-> ATP + ADP  (intracellular)
   Genes: TP1010
   KEGG R00124

41. ATP:AMP phosphotransferase, EC 2.7.4.3
   AMP + ATP <-> 2 ADP  (intracellular)
   Genes: TP0595
   KEGG R00127

42. ATP:IDP phosphotransferase, EC 2.7.4.6
   H(+) + ATP + IDP <-> ITP(3-) + ADP  (intracellular)
   Genes: TP1010
   KEGG R00722

43. Xanthosine 5'-phosphate phosphohydrolase, EC 3.1.3.5
   H2O + 5'-xanthylate(2-) <-> xanthosine + phosphate  (intracellular)
   Genes: TP0104 or TP0419
   KEGG R02719

44. Xanthosine:orthophosphate ribosyltransferase, EC 2.4.2.-, 2.4.2.1
   9H-xanthine + alpha-D-ribose 1-phosphate(2-) <-> xanthosine + phosphate  (intracellular)
   Genes: TP0734
   KEGG R02297

45. ATP:dIDP phosphotransferase, EC 2.7.4.6
   dIDP + ATP <-> dITP + ADP  (intracellular)
   Genes: TP1010
   KEGG R03530

46. ATP phosphohydrolase, EC 3.6.3.6
   H2O + ATP <-> H(+) + ADP + phosphate  (intracellular)
   Genes: TP0424 or TP0426 or TP0427 or TP0428 or TP0429 or TP0430 or TP0527 or TP0528 or TP0529 or TP0530 or TP0531 or TP0533
   KEGG R00086

47. ATP:adenosine 5'-phosphotransferase, EC 2.7.1.20, 2.7.1.74
   H(+) + AMP + ADP <-> adenosine + ATP  (intracellular)
   Genes: TP0104 or TP0419
   KEGG R00185

48. Adenosine 5'-monophosphate phosphohydrolase, EC 3.1.3.1, 3.1.3.2, 3.1.3.31, 3.1.3.5, 3.1.3.6, 3.6.1.11, 3.6.1.5, 3.6.1.9
   adenosine + phosphate <-> AMP + H2O  (intracellular)
   Genes: TP0104 or TP0419
   KEGG R00183

49. Adenosine:phosphate alpha-D-ribosyltransferase, EC 2.4.2.1, 2.4.2.28
   adenosine + phosphate <-> adenine + alpha-D-ribose 1-phosphate(2-)  (intracellular)
   Genes: TP0734
   KEGG R01561

50. Adenosine ribohydrolase, EC 3.2.2.1, 3.2.2.7, 3.2.2.8
   H2O + adenosine <-> adenine + beta-D-ribose  (intracellular)
   Genes: TP0734
   KEGG R01245

51. guanosine:phosphate alpha-D-ribosyltransferase, EC 2.4.2.1, 2.4.2.15
   guanine + alpha-D-ribose 1-phosphate(2-) <-> guanosine + phosphate  (intracellular)
   Genes: TP0734
   KEGG R02147

Genes: TP0294, TP0053, TP1008, TP0886, TP0485, TP0212, TP0241, TP0242, TP0701, TP0002, TP0105, TP0521, TP0588, TP0643, TP0669, TP1005, TP1010, TP0595, TP0104, TP0419, TP1039, TP0045, TP0734, TP0438, TP0778, TP0424, TP0426, TP0427, TP0428, TP0429, TP0430, TP0527, TP0528, TP0529, TP0530, TP0531, TP0533